# Metabolic pathways - Pseudomonas sp. HS6 (part 5 of 9)
KEGG pathway pshs01100
Organism: Pseudomonas sp. HS6 (Prokaryotes > Bacteria > other Gammaproteobacteria > Pseudomonas)
Genes are placed on KEGG's reference pathway by orthology. The organism may not use every step.

[Cobalamin biosynthesis, aerobic, uroporphyrinogen III => precorrin 2 => cobyrinate a,c-diamide (module M00925, partly present)]
5) Precorrin 4 <=> Precorrin 5. S-Adenosyl-L-methionine + Precorrin 4 <=> S-Adenosyl-L-homocysteine + Precorrin 5 (R05181, EC 2.1.1.133). Catalysed by precorrin-4/cobalt-precorrin-4 C11-methyltransferase: cobM.
6) Precorrin 5 <=> Precorrin 6X. Precorrin 6X + Acetate + S-Adenosyl-L-homocysteine <=> Precorrin 5 + S-Adenosyl-L-methionine + H2O (R05219, EC 2.1.1.152). Catalysed by precorrin-6A synthase: JJN09_11050.
7) Precorrin 6X <=> Precorrin 6Y. Precorrin 6Y + NADP+ <=> Precorrin 6X + NADPH + H+ (R05150, EC 1.3.1.54). Catalysed by precorrin-6A/cobalt-precorrin-6A reductase: JJN09_15455.
8) Precorrin 6Y <=> Precorrin 8X. 2 S-Adenosyl-L-methionine + Precorrin 6Y <=> 2 S-Adenosyl-L-homocysteine + Precorrin 8X + CO2 (R05149, EC 2.1.1.132). Catalysed by precorrin-6B C5,15-methyltransferase / cobalt-precorrin-6B C5,C15-methyltransferase: cbiE.
9) Precorrin 8X <=> Hydrogenobyrinate (R05177, EC 5.4.99.61). Catalysed by precorrin-8X/cobalt-precorrin-8 methylmutase: JJN09_15435.
10) Hydrogenobyrinate <=> Hydrogenobyrinate a,c diamide. Hydrogenobyrinate + 2 L-Glutamine + 2 ATP + 2 H2O <=> Hydrogenobyrinate a,c diamide + 2 Orthophosphate + 2 L-Glutamate + 2 ADP (R05224, EC 6.3.5.9). Catalysed by cobyrinic acid a,c-diamide synthase: JJN09_24920.
11) Hydrogenobyrinate a,c diamide <=> Cob(II)yrinate a,c diamide. Hydrogenobyrinate a,c diamide + Cobalt ion + ATP + H2O <=> Cob(II)yrinate a,c diamide + Orthophosphate + ADP + H+ (R05227, EC 6.6.1.2). Catalysed by cobaltochelatase CobN: cobN (JJN09_04255).

[KDO2-lipid A biosynthesis, Raetz pathway, LpxL-LpxM type (module M00060, partly present)]
1) UDP-N-acetyl-alpha-D-glucosamine <=> UDP-3-O-(3-hydroxytetradecanoyl)-N-acetylglucosamine. (3R)-3-Hydroxytetradecanoyl-[acyl-carrier protein] + UDP-N-acetyl-alpha-D-glucosamine <=> Acyl-carrier protein + UDP-3-O-(3-hydroxytetradecanoyl)-N-acetylglucosamine (R04567, EC 2.3.1.129). Catalysed by UDP-N-acetylglucosamine acyltransferase: lpxA (JJN09_01795).
2) UDP-3-O-(3-hydroxytetradecanoyl)-N-acetylglucosamine <=> UDP-3-O-(3-hydroxytetradecanoyl)-D-glucosamine. UDP-3-O-(3-hydroxytetradecanoyl)-N-acetylglucosamine + H2O <=> UDP-3-O-(3-hydroxytetradecanoyl)-D-glucosamine + Acetate (R04587, EC 3.5.1.108). Catalysed by UDP-3-O-[3-hydroxymyristoyl] N-acetylglucosamine deacetylase: JJN09_28390.
3) UDP-3-O-(3-hydroxytetradecanoyl)-D-glucosamine <=> UDP-2,3-bis(3-hydroxytetradecanoyl)glucosamine. UDP-3-O-(3-hydroxytetradecanoyl)-D-glucosamine + (3R)-3-Hydroxytetradecanoyl-[acyl-carrier protein] <=> UDP-2,3-bis(3-hydroxytetradecanoyl)glucosamine + Acyl-carrier protein (R04550, EC 2.3.1.191). Catalysed by UDP-3-O-[3-hydroxymyristoyl] glucosamine N-acyltransferase: lpxD (JJN09_01805).
4) UDP-2,3-bis(3-hydroxytetradecanoyl)glucosamine <=> Lipid X. UDP-2,3-bis(3-hydroxytetradecanoyl)glucosamine + H2O <=> UMP + Lipid X (R04549, EC 3.6.1.54). Catalysed by UDP-2,3-diacylglucosamine hydrolase: lpxH (JJN09_09255).
5) UDP-2,3-bis(3-hydroxytetradecanoyl)glucosamine + Lipid X <=> Lipid A disaccharide. UDP-2,3-bis(3-hydroxytetradecanoyl)glucosamine + Lipid X <=> UDP + Lipid A disaccharide (R04606, EC 2.4.1.182). Catalysed by lipid-A-disaccharide synthase: lpxB (JJN09_01790).
6) Lipid A disaccharide <=> 2,3,2'3'-Tetrakis(3-hydroxytetradecanoyl)-D-glucosaminyl-1,6-beta-D-glucosamine 1,4'-bisphosphate. ATP + Lipid A disaccharide <=> ADP + 2,3,2'3'-Tetrakis(3-hydroxytetradecanoyl)-D-glucosaminyl-1,6-beta-D-glucosamine 1,4'-bisphosphate (R04657, EC 2.7.1.130). Catalysed by tetraacyldisaccharide 4'-kinase: JJN09_17075.
7) 2,3,2'3'-Tetrakis(3-hydroxytetradecanoyl)-D-glucosaminyl-1,6-beta-D-glucosamine 1,4'-bisphosphate <=> 3-Deoxy-D-manno-octulosonyl-lipid IV(A). 2,3,2'3'-Tetrakis(3-hydroxytetradecanoyl)-D-glucosaminyl-1,6-beta-D-glucosamine 1,4'-bisphosphate + CMP-3-deoxy-D-manno-octulosonate <=> 3-Deoxy-D-manno-octulosonyl-lipid IV(A) + CMP (R04658, EC 2.4.99.12). Catalysed by 3-deoxy-D-manno-octulosonic-acid transferase: waaA (JJN09_16030).
8) 3-Deoxy-D-manno-octulosonyl-lipid IV(A) <=> KDO2-lipid IVA. 3-Deoxy-D-manno-octulosonyl-lipid IV(A) + CMP-3-deoxy-D-manno-octulosonate <=> KDO2-lipid IVA + CMP (R05074, EC 2.4.99.13). Catalysed by 3-deoxy-D-manno-octulosonic-acid transferase: waaA.
9) KDO2-lipid IVA <=> Lauroyl-KDO2-lipid IV(A). Dodecanoyl-[acyl-carrier protein] + KDO2-lipid IVA <=> Lauroyl-KDO2-lipid IV(A) + Acyl-carrier protein (R05146, EC 2.3.1.241). Catalysed by Kdo2-lipid IVA lauroyltransferase/acyltransferase: JJN09_25980.
10) Lauroyl-KDO2-lipid IV(A) <=> KDO2-lipid A. Reaction R05075. No gene is listed for this step.

[Methionine biosynthesis, aspartate => homoserine => methionine (module M00017, partly present)]
1) L-Aspartate <=> 4-Phospho-L-aspartate. Reaction R00480 (JJN09_14870), as in step 1 of module M00016.
2) 4-Phospho-L-aspartate <=> L-Aspartate 4-semialdehyde. Reaction R02291 (asd), as in step 2 of module M00016.
3) L-Aspartate 4-semialdehyde <=> L-Homoserine. Reaction R01773 (JJN09_02210), as in step 3 of module M00018. Alternatively: Reaction R01775 (JJN09_02210), as in step 3 of module M00018.
4) L-Homoserine <=> O-Succinyl-L-homoserine. Succinyl-CoA + L-Homoserine <=> CoA + O-Succinyl-L-homoserine (R01777, EC 2.3.1.46). Catalysed by homoserine O-acetyltransferase/O-succinyltransferase: JJN09_21210.
5) O-Succinyl-L-homoserine <=> L-Cystathionine. Reaction R03260. No gene is listed for this step.
6) From the product of step 3: L-Homoserine <=> O-Phospho-L-homoserine. Reaction R01771 (thrH, JJN09_26230), as in step 4 of module M00018.
7) O-Phospho-L-homoserine <=> L-Cystathionine. Reaction R13363. No gene is listed for this step.
8) L-Cystathionine <=> L-Homocysteine. L-Cystathionine + H2O <=> L-Homocysteine + Ammonia + Pyruvate (R01286, EC 4.4.1.13). Catalysed by cysteine-S-conjugate beta-lyase: JJN09_05790.
9) L-Homocysteine <=> L-Methionine. 5-Methyltetrahydrofolate + L-Homocysteine <=> Tetrahydrofolate + L-Methionine (R00946, EC 2.1.1.13). Catalysed by 5-methyltetrahydrofolate--homocysteine methyltransferase: metH (JJN09_04210). Alternatively: 5-Methyltetrahydropteroyltri-L-glutamate + L-Homocysteine <=> Tetrahydropteroyltri-L-glutamate + L-Methionine (R04405, EC 2.1.1.14). Catalysed by 5-methyltetrahydropteroyltriglutamate--homocysteine methyltransferase: metE (JJN09_13415).

[Reductive citrate cycle (Arnon-Buchanan cycle) (module M00173, partly present)]
1) Acetyl-CoA <=> Pyruvate. Reaction R01196 or R10866. No gene is listed for this step.
2) Pyruvate <=> Phosphoenolpyruvate. ATP + Pyruvate + H2O <=> AMP + Phosphoenolpyruvate + Orthophosphate (R00199, EC 2.7.9.2). Catalysed by pyruvate, water dikinase: ppsA (JJN09_27270).
3) Phosphoenolpyruvate <=> Oxaloacetate. Orthophosphate + Oxaloacetate <=> H2O + Phosphoenolpyruvate + CO2 (R00345, EC 4.1.1.31). Catalysed by phosphoenolpyruvate carboxylase: ppc (JJN09_02005).
- Alternative to steps 2-3: Pyruvate <=> Oxaloacetate. ATP + Pyruvate + HCO3- <=> ADP + Orthophosphate + Oxaloacetate (R00344, EC 6.4.1.1). Catalysed by pyruvate carboxylase subunit A: JJN09_19800; pyruvate carboxylase subunit B: oadA (JJN09_19795).
4) Oxaloacetate <=> (S)-Malate. Reaction R00342. No gene is listed for this step.
5) (S)-Malate <=> Fumarate. Reaction R01082 (JJN09_13935, JJN09_03085, JJN09_17520), as in step 9 of module M00009.
6) Fumarate <=> Succinate. Reaction R02164 (JJN09_24775, JJN09_24780, sdhC, sdhD), as in step 8 of module M00009.
7) Succinate <=> Succinyl-CoA. Reaction R00405 (sucD, sucC), as in step 7 of module M00009.
8) Succinyl-CoA <=> 2-Oxoglutarate. Reaction R01197. No gene is listed for this step.
9) 2-Oxoglutarate <=> Isocitrate. Reaction R00267 (icd, JJN09_09020), as in step 3 of module M00009.
10) Isocitrate <=> cis-Aconitate. Reaction R01900 (acnB, acnA), as in step 2 of module M00009.
11) cis-Aconitate <=> Citrate. Reaction R01325 (acnB, acnA), as in step 2 of module M00009.
12) Citrate <=> (3S)-Citryl-CoA. Reaction R01322. No gene is listed for this step.
13) (3S)-Citryl-CoA <=> Oxaloacetate + Acetyl-CoA. Reaction R00354. No gene is listed for this step.

[C5 isoprenoid biosynthesis, non-mevalonate pathway (module M00096, partly present)]
1) D-Glyceraldehyde 3-phosphate + Pyruvate <=> 1-Deoxy-D-xylulose 5-phosphate. Pyruvate + D-Glyceraldehyde 3-phosphate <=> 1-Deoxy-D-xylulose 5-phosphate + CO2 (R05636, EC 2.2.1.7). Catalysed by 1-deoxy-D-xylulose-5-phosphate synthase: dxs (JJN09_22805).
2) 1-Deoxy-D-xylulose 5-phosphate <=> 2-C-Methyl-D-erythritol 4-phosphate. 2-C-Methyl-D-erythritol 4-phosphate + NADP+ <=> 1-Deoxy-D-xylulose 5-phosphate + NADPH + H+ (R05688, EC 1.1.1.267). Catalysed by 1-deoxy-D-xylulose-5-phosphate reductoisomerase: JJN09_01825.
3) 2-C-Methyl-D-erythritol 4-phosphate <=> 4-(Cytidine 5'-diphospho)-2-C-methyl-D-erythritol. 2-C-Methyl-D-erythritol 4-phosphate + CTP <=> 4-(Cytidine 5'-diphospho)-2-C-methyl-D-erythritol + Diphosphate (R05633, EC 2.7.7.60). Catalysed by 2-C-methyl-D-erythritol 4-phosphate cytidylyltransferase: ispD (JJN09_01745).
4) 4-(Cytidine 5'-diphospho)-2-C-methyl-D-erythritol <=> 2-Phospho-4-(cytidine 5'-diphospho)-2-C-methyl-D-erythritol. 4-(Cytidine 5'-diphospho)-2-C-methyl-D-erythritol + ATP <=> 2-Phospho-4-(cytidine 5'-diphospho)-2-C-methyl-D-erythritol + ADP (R05634, EC 2.7.1.148). Catalysed by 4-diphosphocytidyl-2-C-methyl-D-erythritol kinase: ispE (JJN09_27950).
5) 2-Phospho-4-(cytidine 5'-diphospho)-2-C-methyl-D-erythritol <=> 2-C-Methyl-D-erythritol 2,4-cyclodiphosphate. 2-Phospho-4-(cytidine 5'-diphospho)-2-C-methyl-D-erythritol <=> 2-C-Methyl-D-erythritol 2,4-cyclodiphosphate + CMP (R05637, EC 4.6.1.12). Catalysed by 2-C-methyl-D-erythritol 2,4-cyclodiphosphate synthase: ispF (JJN09_01725).
6) 2-C-Methyl-D-erythritol 2,4-cyclodiphosphate <=> 1-Hydroxy-2-methyl-2-butenyl 4-diphosphate. 2-C-Methyl-D-erythritol 2,4-cyclodiphosphate + 2 Reduced ferredoxin <=> 1-Hydroxy-2-methyl-2-butenyl 4-diphosphate + H2O + 2 Oxidized ferredoxin (R08689, EC 1.17.7.1). Catalysed by (E)-4-hydroxy-3-methylbut-2-enyl-diphosphate synthase: ispG (JJN09_13130). Alternatively: 1-Hydroxy-2-methyl-2-butenyl 4-diphosphate + H2O + Oxidized flavodoxin <=> 2-C-Methyl-D-erythritol 2,4-cyclodiphosphate + Reduced flavodoxin (R10859, EC 1.17.7.3). Catalysed by (E)-4-hydroxy-3-methylbut-2-enyl-diphosphate synthase: ispG.
7) 1-Hydroxy-2-methyl-2-butenyl 4-diphosphate <=> Isopentenyl diphosphate. 1-Hydroxy-2-methyl-2-butenyl 4-diphosphate + 2 Reduced ferredoxin + 2 H+ <=> Isopentenyl diphosphate + 2 Oxidized ferredoxin + H2O (R05884, EC 1.17.7.4). Catalysed by 4-hydroxy-3-methylbut-2-en-1-yl diphosphate reductase: ispH (JJN09_21945).
8) Isopentenyl diphosphate <=> Dimethylallyl diphosphate. Reaction R01123. No gene is listed for this step.

[Catechol meta-cleavage, catechol => acetyl-CoA / 4-methylcatechol => propanoyl-CoA (module M00569, partly present)]
1) Catechol <=> 2-Hydroxymuconate semialdehyde. Reaction R00816. No gene is listed for this step.
2) 2-Hydroxymuconate semialdehyde <=> 2-Hydroxymuconate. Reaction R02762. No gene is listed for this step.
3) 2-Hydroxymuconate <=> gamma-Oxalocrotonate (R03966, EC 5.3.2.6). Catalysed by 4-oxalocrotonate tautomerase: JJN09_25430.
4) gamma-Oxalocrotonate <=> 2-Hydroxy-2,4-pentadienoate. Reaction R02602. No gene is listed for this step.
5) 2-Hydroxy-2,4-pentadienoate <=> 4-Hydroxy-2-oxopentanoate. 2-Hydroxy-2,4-pentadienoate + H2O <=> 4-Hydroxy-2-oxopentanoate (R02601, EC 4.2.1.80). Catalysed by 2-oxopent-4-enoate/cis-2-oxohex-4-enoate hydratase: JJN09_05425.
6) 4-Hydroxy-2-oxopentanoate <=> Pyruvate + Acetaldehyde. Acetaldehyde + Pyruvate <=> 4-Hydroxy-2-oxopentanoate (R00750, EC 4.1.3.39). Catalysed by 4-hydroxy-2-oxovalerate/4-hydroxy-2-oxohexanoate aldolase: dmpG (JJN09_05435).
7) Acetaldehyde <=> Acetyl-CoA. Acetaldehyde + CoA + NAD+ <=> Acetyl-CoA + NADH + H+ (R00228, EC 1.2.1.10). Catalysed by acetaldehyde/propanal dehydrogenase: JJN09_05430.
8) New starting compound: 4-Methylcatechol <=> 2-Hydroxy-5-methyl-cis,cis-muconic semialdehyde. Reaction R05295. No gene is listed for this step.
9) 2-Hydroxy-5-methyl-cis,cis-muconic semialdehyde <=> 2-Hydroxy-5-methyl-cis,cis-muconate. Reaction R05353. No gene is listed for this step.
10) 2-Hydroxy-5-methyl-cis,cis-muconate <=> 2-Oxo-5-methyl-cis-muconate (R05389, EC 5.3.2.6). Catalysed by 4-oxalocrotonate tautomerase: JJN09_25430.
11) 2-Oxo-5-methyl-cis-muconate <=> 2-Hydroxy-cis-hex-2,4-dienoate. Reaction R05374. No gene is listed for this step.
12) 2-Hydroxy-cis-hex-2,4-dienoate <=> 4-Hydroxy-2-oxohexanoic acid. 2-Hydroxy-cis-hex-2,4-dienoate + H2O <=> 4-Hydroxy-2-oxohexanoic acid (R05864, EC 4.2.1.132). Catalysed by 2-oxopent-4-enoate/cis-2-oxohex-4-enoate hydratase: JJN09_05425.
13) 4-Hydroxy-2-oxohexanoic acid <=> Pyruvate + Propanal. Propanal + Pyruvate <=> 4-Hydroxy-2-oxohexanoic acid (R05298, EC 4.1.3.43). Catalysed by 4-hydroxy-2-oxovalerate/4-hydroxy-2-oxohexanoate aldolase: dmpG.
14) Propanal <=> Propanoyl-CoA. Propanal + NAD+ + CoA <=> Propanoyl-CoA + NADH + H+ (R09097, EC 1.2.1.87). Catalysed by acetaldehyde/propanal dehydrogenase: JJN09_05430.

[Thiamine biosynthesis, prokaryotes, AIR (+ DXP/glycine) => TMP/TPP (module M00895, partly present)]
1) Sulfur-carrier protein <=> Adenylyl-[sulfur-carrier protein]. Reaction R07459. No gene is listed for this step.
2) Adenylyl-[sulfur-carrier protein] <=> Thiocarboxy-[sulfur-carrier protein]. [Enzyme]-S-sulfanylcysteine + Adenylyl-[sulfur-carrier protein] + Reduced acceptor <=> AMP + Thiocarboxy-[sulfur-carrier protein] + [Enzyme]-cysteine + Acceptor (R07461, EC 2.8.1.4). Catalysed by tRNA uracil 4-sulfurtransferase: thiI (JJN09_25180).
3) New starting compound: Glycine <=> Iminoglycine. Glycine + Oxygen <=> Iminoglycine + Hydrogen peroxide (R07463, EC 1.4.3.19). Catalysed by glycine oxidase: thiO (JJN09_21905).
4) 1-Deoxy-D-xylulose 5-phosphate + Iminoglycine + Thiocarboxy-[sulfur-carrier protein] <=> 2-[(2R,5Z)-2-Carboxy-4-methylthiazol-5(2H)-ylidene]ethyl phosphate. 1-Deoxy-D-xylulose 5-phosphate + Iminoglycine + Thiocarboxy-[sulfur-carrier protein] <=> 2-[(2R,5Z)-2-Carboxy-4-methylthiazol-5(2H)-ylidene]ethyl phosphate + Sulfur-carrier protein + 2 H2O (R10247, EC 2.8.1.10). Catalysed by thiazole synthase: JJN09_21250.
5) 2-[(2R,5Z)-2-Carboxy-4-methylthiazol-5(2H)-ylidene]ethyl phosphate <=> 2-(2-Carboxy-4-methylthiazol-5-yl)ethyl phosphate. Reaction R09977. No gene is listed for this step.
6) New starting compound: Aminoimidazole ribotide <=> 4-Amino-2-methyl-5-(phosphooxymethyl)pyrimidine. Aminoimidazole ribotide + S-Adenosyl-L-methionine <=> 4-Amino-2-methyl-5-(phosphooxymethyl)pyrimidine + 5'-Deoxyadenosine + L-Methionine + Formate + CO (R03472, EC 4.1.99.17). Catalysed by phosphomethylpyrimidine synthase: thiC (JJN09_16020).
7) 4-Amino-2-methyl-5-(phosphooxymethyl)pyrimidine <=> 4-Amino-5-hydroxymethyl-2-methylpyrimidine diphosphate. ATP + 4-Amino-2-methyl-5-(phosphooxymethyl)pyrimidine <=> ADP + 4-Amino-5-hydroxymethyl-2-methylpyrimidine diphosphate (R04509, EC 2.7.4.7). Catalysed by hydroxymethylpyrimidine/phosphomethylpyrimidine kinase: JJN09_22460.
8) 4-Amino-5-hydroxymethyl-2-methylpyrimidine diphosphate + 2-(2-Carboxy-4-methylthiazol-5-yl)ethyl phosphate <=> Thiamin monophosphate. 4-Amino-5-hydroxymethyl-2-methylpyrimidine diphosphate + 2-(2-Carboxy-4-methylthiazol-5-yl)ethyl phosphate <=> Thiamin monophosphate + Diphosphate + CO2 (R10712, EC 2.5.1.3). Catalysed by thiamine-phosphate pyrophosphorylase: JJN09_22465.
9) Thiamin monophosphate <=> Thiamin diphosphate. ATP + Thiamin monophosphate <=> ADP + Thiamin diphosphate (R00617, EC 2.7.4.16). Catalysed by thiamine-monophosphate kinase: thiL (JJN09_22840).

[De novo pyrimidine biosynthesis, glutamine (+ PRPP) => UMP (module M00051, partly present)]
1) L-Glutamine <=> Carbamoyl phosphate. 2 ATP + L-Glutamine + HCO3- + H2O <=> 2 ADP + Orthophosphate + L-Glutamate + Carbamoyl phosphate (R00575, EC 6.3.5.5). Catalysed by carbamoyl-phosphate synthase large subunit: carB (JJN09_03520); carbamoyl-phosphate synthase small subunit: carA (JJN09_03525).
2) Carbamoyl phosphate <=> N-Carbamoyl-L-aspartate. Carbamoyl phosphate + L-Aspartate <=> Orthophosphate + N-Carbamoyl-L-aspartate (R01397, EC 2.1.3.2). Catalysed by aspartate carbamoyltransferase catalytic subunit: JJN09_21155.
3) N-Carbamoyl-L-aspartate <=> (S)-Dihydroorotate. (S)-Dihydroorotate + H2O <=> N-Carbamoyl-L-aspartate (R01993, EC 3.5.2.3). Catalysed by dihydroorotase: pyrC (JJN09_13610), JJN09_19920, JJN09_21160.
4) (S)-Dihydroorotate <=> Orotate. (S)-Dihydroorotate + Quinone <=> Orotate + Hydroquinone (R01868, EC 1.3.5.2). Catalysed by dihydroorotate dehydrogenase: JJN09_27190.
5) Orotate + 5-Phospho-alpha-D-ribose 1-diphosphate <=> Orotidine 5'-phosphate. Orotidine 5'-phosphate + Diphosphate <=> Orotate + 5-Phospho-alpha-D-ribose 1-diphosphate (R01870, EC 2.4.2.10). Catalysed by orotate phosphoribosyltransferase: pyrE (JJN09_19295).
6) Orotidine 5'-phosphate <=> UMP. Orotidine 5'-phosphate <=> UMP + CO2 (R00965, EC 4.1.1.23). Catalysed by orotidine-5'-phosphate decarboxylase: pyrF (JJN09_16940).

[Formaldehyde assimilation, serine pathway (module M00346, partly present)]
1) Glycine <=> L-Serine. Reaction R00945 (JJN09_20675, JJN09_22085), as in step 4 of module M00975.
2) L-Serine <=> Hydroxypyruvate. Reaction R00588. No gene is listed for this step.
3) Hydroxypyruvate <=> D-Glycerate. D-Glycerate + NAD+ <=> Hydroxypyruvate + NADH + H+ (R01388, EC 1.1.1.29, 1.1.1.81). Catalysed by glycerate dehydrogenase: JJN09_28155; glyoxylate/hydroxypyruvate/2-ketogluconate reductase: JJN09_02660.
4) D-Glycerate <=> 2-Phospho-D-glycerate. D-Glycerate + ATP <=> 2-Phospho-D-glycerate + ADP (R08572, EC 2.7.1.165). Catalysed by glycerate 2-kinase: JJN09_04910; glycerate 2-kinase: JJN09_24665.
5) 2-Phospho-D-glycerate <=> Phosphoenolpyruvate. Reaction R00658 (eno), as in step 2 of module M00003.
6) Phosphoenolpyruvate <=> Oxaloacetate. Reaction R00345 (ppc), as in step 3 of module M00173.
7) Oxaloacetate <=> (S)-Malate. Reaction R00342. No gene is listed for this step.
8) (S)-Malate <=> L-Malyl-CoA. Reaction R01256. No gene is listed for this step.
9) L-Malyl-CoA <=> Glyoxylate. Reaction R00473. No gene is listed for this step.
10) Glyoxylate <=> Glycine. Reaction R00588. No gene is listed for this step.

[Glyoxylate cycle (module M00012, partly present)]
1) Acetyl-CoA + Oxaloacetate <=> Citrate. Reaction R00351 (gltA, prpC), as in step 1 of module M00009.
2) Citrate <=> cis-Aconitate. Reaction R01325 (acnB, acnA), as in step 2 of module M00009.
3) cis-Aconitate <=> Isocitrate. Reaction R01900 (acnB, acnA), as in step 2 of module M00009.
4) Isocitrate <=> Glyoxylate. Isocitrate <=> Succinate + Glyoxylate (R00479, EC 4.1.3.1). Catalysed by isocitrate/methylisocitrate lyase: aceA.
5) Acetyl-CoA + Glyoxylate <=> (S)-Malate. (S)-Malate + CoA <=> Acetyl-CoA + H2O + Glyoxylate (R00472, EC 2.3.3.9). Catalysed by malate synthase: JJN09_20540.
6) (S)-Malate <=> Oxaloacetate. Reaction R00342. No gene is listed for this step.

[Purine degradation, xanthine => urea (module M00546, partly present)]
1) Xanthine <=> Urate. Reaction R02103 (JJN09_11325, JJN09_11330, xdhA, xdhB, paoA), as in step 7 of module M00958.
2) Urate <=> 5-Hydroxyisourate. Reaction R02106 or R09514. No gene is listed for this step.
3) 5-Hydroxyisourate <=> 5-Hydroxy-2-oxo-4-ureido-2,5-dihydro-1H-imidazole-5-carboxylate. 5-Hydroxyisourate + H2O <=> 5-Hydroxy-2-oxo-4-ureido-2,5-dihydro-1H-imidazole-5-carboxylate (R06601, EC 3.5.2.17). Catalysed by 5-hydroxyisourate hydrolase: uraH (JJN09_27680), uraH (JJN09_28735).
4) 5-Hydroxy-2-oxo-4-ureido-2,5-dihydro-1H-imidazole-5-carboxylate <=> (S)-Allantoin. 5-Hydroxy-2-oxo-4-ureido-2,5-dihydro-1H-imidazole-5-carboxylate <=> (S)-Allantoin + CO2 (R06604, EC 4.1.1.97). Catalysed by 2-oxo-4-hydroxy-4-carboxy-5-ureidoimidazoline decarboxylase: uraD (JJN09_28725).
5) (S)-Allantoin <=> Allantoate. (S)-Allantoin + H2O <=> Allantoate (R02425, EC 3.5.2.5). Catalysed by allantoinase: puuE (JJN09_28730).
6) Allantoate <=> Urea. Allantoate + H2O <=> (S)-Ureidoglycolate + Urea (R02422, EC 3.5.3.4). Catalysed by allantoicase: alc (JJN09_28720).

[Trehalose biosynthesis, D-glucose-1P => trehalose (module M00565, partly present)]
1) D-Glucose 1-phosphate <=> ADP-glucose. Reaction R00948. No gene is listed for this step.
2) ADP-glucose <=> Amylose. ADP-glucose + Amylose <=> ADP + Amylose (R02421, EC 2.4.1.21). Catalysed by starch synthase: glgA (JJN09_06510).
3) Amylose <=> Starch (R02110, EC 2.4.1.18). Catalysed by 1,4-alpha-glucan branching enzyme: glgB (JJN09_06575).
4) Starch <=> Maltodextrin. Starch + n H2O <=> (n+1) Maltodextrin (R11261, EC 3.2.1.68). Catalysed by isoamylase: glgX (JJN09_06535).
5) Maltodextrin <=> 1-alpha-D-[(1->4)-alpha-D-Glucosyl](n-1)-alpha-D-glucopyranoside (R01824, EC 5.4.99.15). Catalysed by (1->4)-alpha-D-glucan 1-alpha-D-glucosylmutase: JJN09_06525.
6) 1-alpha-D-[(1->4)-alpha-D-Glucosyl](n-1)-alpha-D-glucopyranoside <=> alpha,alpha-Trehalose. 1-alpha-D-[(1->4)-alpha-D-Glucosyl](n-1)-alpha-D-glucopyranoside + H2O <=> alpha,alpha-Trehalose + Maltodextrin (R11256, EC 3.2.1.141). Catalysed by maltooligosyltrehalose trehalohydrolase: treZ (JJN09_06515).

[ADP-LDmanHep biosynthesis, sedoheptulose-7P => ADP-LDmanHep (module M00064, partly present)]
1) Sedoheptulose 7-phosphate <=> D-glycero-beta-D-manno-Heptose 7-phosphate (R05645, EC 5.3.1.28). Catalysed by D-sedoheptulose 7-phosphate isomerase: JJN09_28490.
2) D-glycero-beta-D-manno-Heptose 7-phosphate <=> D-glycero-beta-D-manno-Heptose 1,7-bisphosphate. ATP + D-glycero-beta-D-manno-Heptose 7-phosphate <=> ADP + D-glycero-beta-D-manno-Heptose 1,7-bisphosphate (R05646, EC 2.7.1.167). Catalysed by D-beta-D-heptose 7-phosphate kinase / D-beta-D-heptose 1-phosphate adenosyltransferase: hldE (JJN09_16060).
3) D-glycero-beta-D-manno-Heptose 1,7-bisphosphate <=> D-glycero-beta-D-manno-Heptose 1-phosphate. D-glycero-beta-D-manno-Heptose 1,7-bisphosphate + H2O <=> D-glycero-beta-D-manno-Heptose 1-phosphate + Orthophosphate (R05647, EC 3.1.3.82). Catalysed by D-glycero-D-manno-heptose 1,7-bisphosphate phosphatase: gmhB (JJN09_25960).
4) D-glycero-beta-D-manno-Heptose 1-phosphate <=> ADP-D-glycero-beta-D-manno-heptose. ATP + D-glycero-beta-D-manno-Heptose 1-phosphate <=> Diphosphate + ADP-D-glycero-beta-D-manno-heptose (R05644, EC 2.7.7.70). Catalysed by D-beta-D-heptose 7-phosphate kinase / D-beta-D-heptose 1-phosphate adenosyltransferase: hldE.
5) ADP-D-glycero-beta-D-manno-heptose <=> ADP-L-glycero-beta-D-manno-heptose. Reaction R05176. No gene is listed for this step.

[Histidine degradation, histidine => N-formiminoglutamate => glutamate (module M00045, partly present)]
1) L-Histidine <=> Urocanate. L-Histidine <=> Urocanate + Ammonia (R01168, EC 4.3.1.3). Catalysed by histidine ammonia-lyase: JJN09_16320, hutH (JJN09_16650), hutH (JJN09_16655), hutH (JJN09_20095).
2) Urocanate <=> 4-Imidazolone-5-propanoate. Reaction R02914. No gene is listed for this step.
3) 4-Imidazolone-5-propanoate <=> N-Formimino-L-glutamate. 4-Imidazolone-5-propanoate + H2O <=> N-Formimino-L-glutamate (R02288, EC 3.5.2.7). Catalysed by imidazolonepropionase: JJN09_16645.
4) N-Formimino-L-glutamate <=> N-Formyl-L-glutamate. N-Formimino-L-glutamate + H2O <=> N-Formyl-L-glutamate + Ammonia (R02286, EC 3.5.3.13). Catalysed by formimidoylglutamate deiminase: JJN09_25125.
5) N-Formyl-L-glutamate <=> L-Glutamate. N-Formyl-L-glutamate + H2O <=> Formate + L-Glutamate (R00525, EC 3.5.1.68). Catalysed by N-formylglutamate deformylase: hutG (JJN09_16640).

[Pantothenate biosynthesis, valine/L-aspartate => pantothenate (module M00119, partly present)]
1) L-Valine <=> 3-Methyl-2-oxobutanoic acid. Reaction R01214 (JJN09_08490), as in step 5 of module M00019.
2) 3-Methyl-2-oxobutanoic acid <=> 2-Dehydropantoate. 5,10-Methylenetetrahydrofolate + 3-Methyl-2-oxobutanoic acid + H2O <=> Tetrahydrofolate + 2-Dehydropantoate (R01226, EC 2.1.2.11). Catalysed by 3-methyl-2-oxobutanoate hydroxymethyltransferase: panB (JJN09_21735).
3) 2-Dehydropantoate <=> (R)-Pantoate. (R)-Pantoate + NADP+ <=> 2-Dehydropantoate + NADPH + H+ (R02472, EC 1.1.1.169). Catalysed by 2-dehydropantoate 2-reductase: JJN09_14100, JJN09_17920.
4) New starting compound: L-Aspartate <=> beta-Alanine. Reaction R00489. No gene is listed for this step.
5) (R)-Pantoate + beta-Alanine <=> Pantothenate. ATP + (R)-Pantoate + beta-Alanine <=> AMP + Diphosphate + Pantothenate (R02473, EC 6.3.2.1). Catalysed by pantoate--beta-alanine ligase: JJN09_21740.

[CDP-Abe biosynthesis, Glc-1P => CDP-Abe (module M01030, partly present)]
1) D-Glucose 1-phosphate <=> CDP-glucose. CTP + D-Glucose 1-phosphate <=> Diphosphate + CDP-glucose (R00956, EC 2.7.7.33). Catalysed by glucose-1-phosphate cytidylyltransferase: rfbF (JJN09_24270).
2) CDP-glucose <=> CDP-4-dehydro-6-deoxy-D-glucose. CDP-glucose <=> CDP-4-dehydro-6-deoxy-D-glucose + H2O (R02426, EC 4.2.1.45). Catalysed by CDP-glucose 4,6-dehydratase: rfbG (JJN09_24275).
3) CDP-4-dehydro-6-deoxy-D-glucose <=> CDP-4-dehydro-3,6-dideoxy-D-glucose. CDP-4-dehydro-3,6-dideoxy-D-glucose + NAD+ + H2O <=> CDP-4-dehydro-6-deoxy-D-glucose + NADH + H+ (R03391, EC 1.17.1.1). Catalysed by CDP-4-dehydro-6-deoxyglucose reductase, E3: JJN09_18735. Alternatively: CDP-4-dehydro-3,6-dideoxy-D-glucose + NADP+ + H2O <=> CDP-4-dehydro-6-deoxy-D-glucose + NADPH + H+ (R03392, EC 1.17.1.1). Catalysed by CDP-4-dehydro-6-deoxyglucose reductase, E3: JJN09_18735.
4) CDP-4-dehydro-3,6-dideoxy-D-glucose <=> CDP-abequose. Reaction R08711. No gene is listed for this step.

[GABA (gamma-Aminobutyrate) shunt (module M00027, partly present)]
1) L-Glutamate <=> 4-Aminobutanoate. Reaction R00261. No gene is listed for this step.
2) 4-Aminobutanoate <=> Succinate semialdehyde. 4-Aminobutanoate + 2-Oxoglutarate <=> Succinate semialdehyde + L-Glutamate (R01648, EC 2.6.1.19). Catalysed by 4-aminobutyrate aminotransferase / (S)-3-amino-2-methylpropionate transaminase / 5-aminovalerate transaminase: JJN09_13455; 5-aminovalerate/4-aminobutyrate aminotransferase: gabT.
3) Succinate semialdehyde <=> Succinate. Succinate semialdehyde + NAD+ + H2O <=> Succinate + NADH + H+ (R00713, EC 1.2.1.16, 1.2.1.24). Catalysed by succinate-semialdehyde dehydrogenase / glutarate-semialdehyde dehydrogenase: JJN09_07675, gabD; succinate-semialdehyde dehydrogenase: JJN09_07555. Alternatively: Succinate semialdehyde + NADP+ + H2O <=> Succinate + NADPH + H+ (R00714, EC 1.2.1.16, 1.2.1.79). Catalysed by succinate-semialdehyde dehydrogenase / glutarate-semialdehyde dehydrogenase: JJN09_07675, gabD; succinate-semialdehyde dehydrogenase: JJN09_07555.

[C10-C20 isoprenoid biosynthesis, bacteria (module M00364, partly present)]
1) Dimethylallyl diphosphate + Isopentenyl diphosphate <=> Geranyl diphosphate. Dimethylallyl diphosphate + Isopentenyl diphosphate <=> Diphosphate + Geranyl diphosphate (R01658, EC 2.5.1.1). Catalysed by geranylgeranyl diphosphate synthase, type II: ispA (JJN09_22800).
2) Geranyl diphosphate + Isopentenyl diphosphate <=> trans,trans-Farnesyl diphosphate. Geranyl diphosphate + Isopentenyl diphosphate <=> Diphosphate + trans,trans-Farnesyl diphosphate (R02003, EC 2.5.1.10). Catalysed by geranylgeranyl diphosphate synthase, type II: ispA.
3) trans,trans-Farnesyl diphosphate + Isopentenyl diphosphate <=> Geranylgeranyl diphosphate. trans,trans-Farnesyl diphosphate + Isopentenyl diphosphate <=> Diphosphate + Geranylgeranyl diphosphate (R02061, EC 2.5.1.29). Catalysed by geranylgeranyl diphosphate synthase, type II: ispA.

[GABA biosynthesis, prokaryotes, putrescine => GABA (module M00136, partly present)]
1) Putrescine <=> gamma-L-Glutamylputrescine. Reaction R07414. No gene is listed for this step.
2) gamma-L-Glutamylputrescine <=> gamma-Glutamyl-gamma-aminobutyraldehyde. gamma-L-Glutamylputrescine + H2O + Oxygen <=> gamma-Glutamyl-gamma-aminobutyraldehyde + Ammonia + Hydrogen peroxide (R07415, EC 1.4.3.-). Catalysed by gamma-glutamylputrescine oxidase: JJN09_05250, JJN09_11465, JJN09_11535, JJN09_19195, JJN09_23610.
3) gamma-Glutamyl-gamma-aminobutyraldehyde <=> 4-(L-gamma-Glutamylamino)butanoate. gamma-Glutamyl-gamma-aminobutyraldehyde + NAD+ + H2O <=> 4-(L-gamma-Glutamylamino)butanoate + NADH + H+ (R07417, EC 1.2.1.99). Catalysed by 4-(gamma-glutamylamino)butanal dehydrogenase: JJN09_22400. Alternatively: gamma-Glutamyl-gamma-aminobutyraldehyde + NADP+ + H2O <=> 4-(L-gamma-Glutamylamino)butanoate + NADPH + H+ (R07418, EC 1.2.1.99). Catalysed by 4-(gamma-glutamylamino)butanal dehydrogenase: JJN09_22400.
4) 4-(L-gamma-Glutamylamino)butanoate <=> 4-Aminobutanoate. Reaction R07419. No gene is listed for this step.

[C1-unit interconversion, prokaryotes (module M00140, partly present)]
1) Tetrahydrofolate <=> 5,10-Methylenetetrahydrofolate. Reaction R00945 (JJN09_20675, JJN09_22085), as in step 4 of module M00975.
2) 5,10-Methylenetetrahydrofolate <=> 5,10-Methenyltetrahydrofolate. 5,10-Methylenetetrahydrofolate + NADP+ <=> 5,10-Methenyltetrahydrofolate + NADPH (R01220, EC 1.5.1.5). Catalysed by methylenetetrahydrofolate dehydrogenase (NADP+) / methenyltetrahydrofolate cyclohydrolase: folD (JJN09_09580).
3) 5,10-Methenyltetrahydrofolate <=> 10-Formyltetrahydrofolate. 5,10-Methenyltetrahydrofolate + H2O <=> 10-Formyltetrahydrofolate + H+ (R01655, EC 3.5.4.9). Catalysed by methylenetetrahydrofolate dehydrogenase (NADP+) / methenyltetrahydrofolate cyclohydrolase: folD.
4) 10-Formyltetrahydrofolate <=> Tetrahydrofolate. Reaction R00943. No gene is listed for this step.

[Isoleucine biosynthesis, pyruvate => 2-oxobutanoate (module M00535, partly present)]
1) Pyruvate <=> (R)-2-Methylmalate. Reaction R07399. No gene is listed for this step.
2) (R)-2-Methylmalate <=> 2-Methylmaleate. (R)-2-Methylmalate <=> 2-Methylmaleate + H2O (R03896, EC 4.2.1.35). Catalysed by 3-isopropylmalate/(R)-2-methylmalate dehydratase large subunit: leuC; 3-isopropylmalate/(R)-2-methylmalate dehydratase small subunit: leuD.
3) 2-Methylmaleate <=> D-erythro-3-Methylmalate. 2-Methylmaleate + H2O <=> D-erythro-3-Methylmalate (R03898, EC 4.2.1.35). Catalysed by 3-isopropylmalate/(R)-2-methylmalate dehydratase large subunit: leuC; 3-isopropylmalate/(R)-2-methylmalate dehydratase small subunit: leuD.
4) D-erythro-3-Methylmalate <=> 2-Oxobutanoate. 2-Oxobutanoate + CO2 + NADH + H+ <=> D-erythro-3-Methylmalate + NAD+ (R00994, EC 1.1.1.85). Catalysed by 3-isopropylmalate dehydrogenase: leuB.

[Thiamine salvage pathway, HMP/HET => TMP (module M00899, partly present)]
1) 5-(2-Hydroxyethyl)-4-methylthiazole <=> 4-Methyl-5-(2-phosphooxyethyl)thiazole. Reaction R04448. No gene is listed for this step.
2) New starting compound: 4-Amino-5-hydroxymethyl-2-methylpyrimidine <=> 4-Amino-2-methyl-5-(phosphooxymethyl)pyrimidine. ATP + 4-Amino-5-hydroxymethyl-2-methylpyrimidine <=> ADP + 4-Amino-2-methyl-5-(phosphooxymethyl)pyrimidine (R03471, EC 2.7.1.49). Catalysed by hydroxymethylpyrimidine/phosphomethylpyrimidine kinase: JJN09_22460.
3) 4-Amino-2-methyl-5-(phosphooxymethyl)pyrimidine <=> 4-Amino-5-hydroxymethyl-2-methylpyrimidine diphosphate. Reaction R04509 (JJN09_22460), as in step 7 of module M00895.
4) 4-Amino-5-hydroxymethyl-2-methylpyrimidine diphosphate + 4-Methyl-5-(2-phosphooxyethyl)thiazole <=> Thiamin monophosphate. 4-Amino-5-hydroxymethyl-2-methylpyrimidine diphosphate + 4-Methyl-5-(2-phosphooxyethyl)thiazole <=> Diphosphate + Thiamin monophosphate (R03223, EC 2.5.1.3). Catalysed by thiamine-phosphate pyrophosphorylase: JJN09_22465.

[GABA biosynthesis, eukaryotes, putrescine => GABA (module M00135, partly present)]
1) Putrescine <=> N-Acetylputrescine. Reaction R01156. No gene is listed for this step.
2) N-Acetylputrescine <=> N4-Acetylaminobutanal. N-Acetylputrescine + H2O + Oxygen <=> N4-Acetylaminobutanal + Ammonia + Hydrogen peroxide (R04025, EC 1.4.3.4). Catalysed by monoamine oxidase: JJN09_21030.
3) N4-Acetylaminobutanal <=> 4-Acetamidobutanoate. N4-Acetylaminobutanal + NAD+ + H2O <=> 4-Acetamidobutanoate + NADH + H+ (R05050, EC 1.2.1.3). Catalysed by aldehyde dehydrogenase (NAD+): JJN09_12445.
4) 4-Acetamidobutanoate <=> 4-Aminobutanoate. Reaction R01987. No gene is listed for this step.

[Acylglycerol degradation (module M00098, partly present)]
1) Triacylglycerol <=> 1,2-Diacyl-sn-glycerol. Triacylglycerol + H2O <=> 1,2-Diacyl-sn-glycerol + Fatty acid (R02250, EC 3.1.1.3). Catalysed by triacylglycerol lipase: JJN09_04430, JJN09_15605.
2) 1,2-Diacyl-sn-glycerol <=> 1-Acylglycerol. 1,2-Diacyl-sn-glycerol + H2O <=> 1-Acylglycerol + Fatty acid (R02687, EC 3.1.1.3). Catalysed by triacylglycerol lipase: JJN09_04430, JJN09_15605.
